One subsystem of blankName (QuantitativeBiology/ai-hackathon-humangem), a genome-scale metabolic model of Homo sapiens: 4157 reactions and 563 genes (part 3 of 19).

- 2-hydroxybutyrate [cytosol] + butyrate [extracellular] <=> 2-hydroxybutyrate [extracellular] + butyrate [cytosol]. MAR06012, encoded by SLC16A8 or SLC16A6 or SLC16A7 or SLC16A3 or SLC16A1 or SLC16A4 or SLC16A5. PMID 12739169.
- 2-hydroxybutyrate [cytosol] + retinoate [extracellular] <=> 2-hydroxybutyrate [extracellular] + retinoate [cytosol]. MAR06013, encoded by SLC16A8 or SLC16A6 or SLC16A7 or SLC16A3 or SLC16A1 or SLC16A4 or SLC16A5. PMID 12739169.
- 2-hydroxybutyrate [cytosol] + AKG [extracellular] <=> 2-hydroxybutyrate [extracellular] + AKG [cytosol]. MAR06030, encoded by SLC16A8 or SLC16A6 or SLC16A7 or SLC16A3 or SLC16A1 or SLC16A4 or SLC16A5. PMID 12739169.
- (R)-3-hydroxybutanoate [cytosol] + 2-hydroxybutyrate [extracellular] <=> (R)-3-hydroxybutanoate [extracellular] + 2-hydroxybutyrate [cytosol]. MAR06054, encoded by SLC16A8 or SLC16A6 or SLC16A7 or SLC16A3 or SLC16A1 or SLC16A4 or SLC16A5. PMID 12739169.
- (R)-3-hydroxybutanoate [extracellular] + H+ [extracellular] => (R)-3-hydroxybutanoate [cytosol] + H+ [cytosol]. MAR05018, encoded by SLC16A8 or SLC16A6 or SLC16A7 or SLC16A3 or SLC16A1 or SLC16A4 or SLC16A5. PMID 12739169, 18305372.
- (R)-3-hydroxybutanoate [cytosol] + pyruvate [extracellular] <=> (R)-3-hydroxybutanoate [extracellular] + pyruvate [cytosol]. MAR06021, encoded by SLC16A8 or SLC16A6 or SLC16A7 or SLC16A3 or SLC16A1 or SLC16A4 or SLC16A5. PMID 12739169.
- (R)-3-hydroxybutanoate [cytosol] + AKG [extracellular] <=> (R)-3-hydroxybutanoate [extracellular] + AKG [cytosol]. MAR06029, encoded by SLC16A8 or SLC16A6 or SLC16A7 or SLC16A3 or SLC16A1 or SLC16A4 or SLC16A5. PMID 12739169.
- (R)-3-hydroxybutanoate [cytosol] + acetate [extracellular] <=> (R)-3-hydroxybutanoate [extracellular] + acetate [cytosol]. MAR06036, encoded by SLC16A8 or SLC16A6 or SLC16A7 or SLC16A3 or SLC16A1 or SLC16A4 or SLC16A5. PMID 12739169.
- (R)-3-hydroxybutanoate [cytosol] + formate [extracellular] <=> (R)-3-hydroxybutanoate [extracellular] + formate [cytosol]. MAR06041, encoded by SLC16A8 or SLC16A6 or SLC16A7 or SLC16A3 or SLC16A1 or SLC16A4 or SLC16A5. PMID 12739169.
- (R)-3-hydroxybutanoate [cytosol] + propanoate [extracellular] <=> (R)-3-hydroxybutanoate [extracellular] + propanoate [cytosol]. MAR06045, encoded by SLC16A8 or SLC16A6 or SLC16A7 or SLC16A3 or SLC16A1 or SLC16A4 or SLC16A5. PMID 12739169.
- (R)-3-hydroxybutanoate [cytosol] + acetoacetate [extracellular] <=> (R)-3-hydroxybutanoate [extracellular] + acetoacetate [cytosol]. MAR06047, encoded by SLC16A8 or SLC16A6 or SLC16A7 or SLC16A3 or SLC16A1 or SLC16A4 or SLC16A5. PMID 12739169.
- (R)-3-hydroxybutanoate [cytosol] + L-lactate [extracellular] <=> (R)-3-hydroxybutanoate [extracellular] + L-lactate [cytosol]. MAR06050, encoded by SLC16A8 or SLC16A6 or SLC16A7 or SLC16A3 or SLC16A1 or SLC16A4 or SLC16A5. PMID 12739169.
- (R)-3-hydroxybutanoate [cytosol] + butyrate [extracellular] <=> (R)-3-hydroxybutanoate [extracellular] + butyrate [cytosol]. MAR06052, encoded by SLC16A8 or SLC16A6 or SLC16A7 or SLC16A3 or SLC16A1 or SLC16A4 or SLC16A5. PMID 12739169.
- (R)-3-hydroxybutanoate [cytosol] + retinoate [extracellular] <=> (R)-3-hydroxybutanoate [extracellular] + retinoate [cytosol]. MAR06053, encoded by SLC16A8 or SLC16A6 or SLC16A7 or SLC16A3 or SLC16A1 or SLC16A4 or SLC16A5. PMID 12739169.
- acetoacetate [cytosol] + retinoate [extracellular] <=> acetoacetate [extracellular] + retinoate [cytosol]. MAR06005, encoded by SLC16A8 or SLC16A6 or SLC16A7 or SLC16A3 or SLC16A1 or SLC16A4 or SLC16A5. PMID 12739169.
- acetoacetate [extracellular] + H+ [extracellular] => acetoacetate [cytosol] + H+ [cytosol]. MAR04976, encoded by SLC16A8 or SLC16A6 or SLC16A7 or SLC16A3 or SLC16A1 or SLC16A4 or SLC16A5. PMID 12107270, 12739169, 12829793, 17173541, 17245649, 18305372, 18375207, 8476015, 8557697, 9786900.
- acetoacetate [cytosol] + pyruvate [extracellular] <=> acetoacetate [extracellular] + pyruvate [cytosol]. MAR06000, encoded by SLC16A8 or SLC16A6 or SLC16A7 or SLC16A3 or SLC16A1 or SLC16A4 or SLC16A5. PMID 12739169.
- acetoacetate [cytosol] + formate [extracellular] <=> acetoacetate [extracellular] + formate [cytosol]. MAR06002, encoded by SLC16A8 or SLC16A6 or SLC16A7 or SLC16A3 or SLC16A1 or SLC16A4 or SLC16A5. PMID 12739169.
- acetoacetate [cytosol] + propanoate [extracellular] <=> acetoacetate [extracellular] + propanoate [cytosol]. MAR06003, encoded by SLC16A8 or SLC16A6 or SLC16A7 or SLC16A3 or SLC16A1 or SLC16A4 or SLC16A5. PMID 12739169.
- acetoacetate [extracellular] + L-lactate [cytosol] <=> acetoacetate [cytosol] + L-lactate [extracellular]. MAR06004, encoded by SLC16A8 or SLC16A6 or SLC16A7 or SLC16A3 or SLC16A1 or SLC16A4 or SLC16A5. PMID 12739169.
- acetoacetate [extracellular] + AKG [cytosol] <=> acetoacetate [cytosol] + AKG [extracellular]. MAR06025, encoded by SLC16A8 or SLC16A6 or SLC16A7 or SLC16A3 or SLC16A1 or SLC16A4 or SLC16A5. PMID 12739169.
- acetoacetate [cytosol] + butyrate [extracellular] <=> acetoacetate [extracellular] + butyrate [cytosol]. MAR06046, encoded by SLC16A8 or SLC16A6 or SLC16A7 or SLC16A3 or SLC16A1 or SLC16A4 or SLC16A5. PMID 12739169.
- butyrate [extracellular] <=> butyrate [cytosol]. MAR00155, encoded by SLC27A6 or FABP3 or SLC27A1 or CD36 or SLC27A3 or FABP2 or FABP1 or FABP7 or FABP5 or SLC27A4 or FABP6 or FABP4 or FABP12 or FABP9.
- butyrate [cytosol] + pyruvate [extracellular] <=> butyrate [extracellular] + pyruvate [cytosol]. MAR06019, encoded by SLC16A8 or SLC16A6 or SLC16A7 or SLC16A3 or SLC16A1 or SLC16A4 or SLC16A5. PMID 12739169.
- AKG [cytosol] + butyrate [extracellular] <=> AKG [extracellular] + butyrate [cytosol]. MAR06027, encoded by SLC16A8 or SLC16A6 or SLC16A7 or SLC16A3 or SLC16A1 or SLC16A4 or SLC16A5. PMID 12739169.
- AKG [cytosol] + formate [extracellular] <=> AKG [extracellular] + formate [cytosol]. MAR06023, encoded by SLC16A8 or SLC16A6 or SLC16A7 or SLC16A3 or SLC16A1 or SLC16A4 or SLC16A5. PMID 12739169.
- AKG [cytosol] + propanoate [extracellular] <=> AKG [extracellular] + propanoate [cytosol]. MAR06024, encoded by SLC16A8 or SLC16A6 or SLC16A7 or SLC16A3 or SLC16A1 or SLC16A4 or SLC16A5. PMID 12739169.
- AKG [cytosol] + L-lactate [extracellular] <=> AKG [extracellular] + L-lactate [cytosol]. MAR06026, encoded by SLC16A8 or SLC16A6 or SLC16A7 or SLC16A3 or SLC16A1 or SLC16A4 or SLC16A5. PMID 12739169.
- AKG [cytosol] + retinoate [extracellular] <=> AKG [extracellular] + retinoate [cytosol]. MAR06028, encoded by SLC16A8 or SLC16A6 or SLC16A7 or SLC16A3 or SLC16A1 or SLC16A4 or SLC16A5. PMID 12739169.
- AKG [cytosol] + 4-hydroxy-2-quinolinecarboxylic acid [extracellular] <=> 4-hydroxy-2-quinolinecarboxylic acid [cytosol] + AKG [extracellular]. Transport of Kynurenic Acid, encoded by SLC22A8 or SLC22A6.
- 4-hydroxy-2-quinolinecarboxylic acid [extracellular] <=> 4-hydroxy-2-quinolinecarboxylic acid [cytosol]. Transport of Kynurenic Acid, no gene assigned.
- 2-oxoadipate [cytosol] + AKG [extracellular] <=> AKG [cytosol] + 2-oxoadipate [extracellular]. Transport of 2-Oxoadipate by Alpha-Ketoglutarate Antiport (EC 3.1.1.4), no gene assigned.
- AKG [cytosol] + dehydroepiandrosterone sulfate [extracellular] => AKG [extracellular] + dehydroepiandrosterone sulfate [cytosol]. MAR09623, encoded by SLC22A7 or SLC22A11.
- AKG [extracellular] + homovanillate [cytosol] <=> AKG [cytosol] + homovanillate [extracellular]. Transport of Homovanillate by Oat3, encoded by SLC22A8. PMID 11967025, 12679720, 21865262.
- AKG [cytosol] + estrone 3-sulfate [extracellular] => AKG [extracellular] + estrone 3-sulfate [cytosol]. MAR09624, encoded by SLC22A7 or SLC22A11.
- AKG [extracellular] + 3-Hydroxy-Glutarate [cytosol] <=> AKG [cytosol] + 3-Hydroxy-Glutarate [extracellular]. Transport of 3-Hydroxy-Glutarate, Extracellular, Antiport, encoded by SLC22A8.
- AKG [cytosol] + L-2-aminoadipate [mitochondria] <=> AKG [mitochondria] + L-2-aminoadipate [cytosol]. MAR08022, encoded by SLC25A21.
- 2-oxoadipate [cytosol] + AKG [mitochondria] <=> 2-oxoadipate [mitochondria] + AKG [cytosol]. MAR04237, encoded by SLC25A21. PMID 14598172.
- AKG [cytosol] + succinate [mitochondria] <=> AKG [mitochondria] + succinate [cytosol]. MAR04851, encoded by SLC25A10. PMID 14598172, 17173541, 18406340, 10585886, 4424886, 4441366, 5099217, 8329439.
- AKG [cytosol] + malate [mitochondria] <=> AKG [mitochondria] + malate [cytosol]. MAR04852, encoded by SLC25A11. PMID 14598172, 17173541, 18406340, 10585886, 4424886, 4441366, 5099217, 8329439.
- AKG [mitochondria] + citrate [cytosol] + H+ [cytosol] => AKG [cytosol] + citrate [mitochondria] + H+ [mitochondria]. MAR06286, encoded by SLC25A1. PMID 14598172.
- AKG [cytosol] + Pi [mitochondria] => AKG [mitochondria] + Pi [cytosol]. MAR06330, encoded by SLC25A10. PMID 14598172, 10585886, 4424886, 4441366, 5099217, 8329439.
- AKG [mitochondria] + H+ [cytosol] + isocitrate [cytosol] => AKG [cytosol] + H+ [mitochondria] + isocitrate [mitochondria]. MAR06289, encoded by SLC25A1. PMID 14598172.
- AKG [cytosol] + isocitrate [peroxisome] => AKG [peroxisome] + isocitrate [cytosol]. MAR00713, encoded by HIF1A. PMID 16919238, 14598172, 18406340, 8132483, 16919238, 17173541.
- AKG [cytosol] <=> AKG [peroxisome]. MAR07797, no gene assigned.
- citrate [cytosol] + isocitrate [mitochondria] <=> citrate [mitochondria] + isocitrate [cytosol]. MAR04972, encoded by SLC25A1. PMID 14598172.
- citrate [mitochondria] + H+ [mitochondria] + malate [cytosol] => citrate [cytosol] + H+ [cytosol] + malate [mitochondria]. MAR04964, encoded by SLC25A1. PMID 14598172, 18406340, 8132483, 16919238, 17173541.
- citrate [mitochondria] + PEP [cytosol] <=> citrate [cytosol] + PEP [mitochondria]. MAR04971, encoded by SLC25A1. PMID 14598172.
- cis-aconitate [cytosol] + citrate [mitochondria] <=> cis-aconitate [mitochondria] + citrate [cytosol]. MAR06276, encoded by SLC25A1. PMID 14598172.
- cis-aconitate [cytosol] + isocitrate [mitochondria] <=> cis-aconitate [mitochondria] + isocitrate [cytosol]. MAR06277, encoded by SLC25A1. PMID 14598172.
- cis-aconitate [mitochondria] + PEP [cytosol] <=> cis-aconitate [cytosol] + PEP [mitochondria]. MAR06298, encoded by SLC25A1. PMID 14598172.
- AKG [mitochondria] + cis-aconitate [cytosol] + H+ [cytosol] => AKG [cytosol] + cis-aconitate [mitochondria] + H+ [mitochondria]. MAR06293, encoded by SLC25A1. PMID 14598172.
- AKG [cytosol] + isocitrate [mitochondria] <=> AKG [mitochondria] + isocitrate [cytosol]. Mitochondrial Carrier (Mc) Tcdb:2.A.29.7.2, encoded by SLC25A1. PMID 14598172, 16919238, 17173541, 18406340, 8132483.
- AKG [cytosol] + citrate [mitochondria] <=> AKG [mitochondria] + citrate [cytosol]. Mitochondrial Carrier (Mc) Tcdb:2.A.29.7.2, encoded by SLC25A1. PMID 14598172, 16919238, 17173541, 18406340, 8132483.
- AKG [cytosol] + cis-aconitate [mitochondria] <=> AKG [mitochondria] + cis-aconitate [cytosol]. Mitochondrial Carrier (Mc) Tcdb:2.A.29.7.2, encoded by SLC25A1. PMID 14598172, 16919238, 17173541, 18406340, 8132483.
- cis-aconitate [cytosol] + H+ [cytosol] + succinate [mitochondria] => cis-aconitate [mitochondria] + H+ [mitochondria] + succinate [cytosol]. MAR06294, encoded by SLC25A1. PMID 14598172.
- cis-aconitate [mitochondria] + succinate [cytosol] <=> cis-aconitate [cytosol] + succinate [mitochondria]. Mitochondrial Carrier (Mc) Tcdb:2.A.29.7.2, encoded by SLC25A1. PMID 14598172, 16919238, 17173541, 18406340, 8132483.
- cis-aconitate [cytosol] + H+ [cytosol] + malate [mitochondria] => cis-aconitate [mitochondria] + H+ [mitochondria] + malate [cytosol]. MAR06295, encoded by SLC25A1. PMID 14598172.
- cis-aconitate [mitochondria] + malate [cytosol] <=> cis-aconitate [cytosol] + malate [mitochondria]. Mitochondrial Carrier (Mc) Tcdb:2.A.29.7.2, encoded by SLC25A1. PMID 14598172, 16919238, 17173541, 18406340, 8132483.
- cis-aconitate [cytosol] + H+ [cytosol] + oxalate [mitochondria] => cis-aconitate [mitochondria] + H+ [mitochondria] + oxalate [cytosol]. MAR06296, encoded by SLC25A1. PMID 14598172.
- cis-aconitate [mitochondria] + oxalate [cytosol] <=> cis-aconitate [cytosol] + oxalate [mitochondria]. Mitochondrial Carrier (Mc) Tcdb:2.A.29.7.2, encoded by SLC25A1. PMID 14598172, 16919238, 17173541, 18406340, 8132483.
- cis-aconitate [cytosol] + 3 Na+ [cytosol] <=> 3 Na+ [extracellular] + cis-aconitate [extracellular]. Transport of Cis-Aconitate, Extracellular, no gene assigned.
- citrate [cytosol] + H+ [cytosol] + oxalate [mitochondria] => citrate [mitochondria] + H+ [mitochondria] + oxalate [cytosol]. MAR06288, encoded by SLC25A1. PMID 14598172.
- citrate [mitochondria] => citrate [cytosol]. MAR04957, no gene assigned.
- citrate [cytosol] + H+ [cytosol] + succinate [mitochondria] => citrate [mitochondria] + H+ [mitochondria] + succinate [cytosol]. MAR06287, encoded by SLC25A1. PMID 14598172.
- citrate [cytosol] + malate [mitochondria] <=> citrate [mitochondria] + malate [cytosol]. Citrate Transport, Mitochondrial (EC 4.2.1.56), encoded by SLC25A1. PMID 14598172.
- citrate [cytosol] + succinate [mitochondria] <=> citrate [mitochondria] + succinate [cytosol]. Mitochondrial Carrier (Mc) Tcdb:2.A.29.7.2, encoded by SLC25A1. PMID 14598172, 16919238, 17173541, 18406340, 8132483.
- citrate [mitochondria] + oxalate [cytosol] <=> citrate [cytosol] + oxalate [mitochondria]. Mitochondrial Carrier (Mc) Tcdb:2.A.29.7.2, encoded by SLC25A1. PMID 14598172, 16919238, 17173541, 18406340, 8132483.
- H+ [cytosol] + isocitrate [cytosol] + oxalate [mitochondria] => H+ [mitochondria] + isocitrate [mitochondria] + oxalate [cytosol]. MAR06292, encoded by SLC25A1. PMID 14598172.
- isocitrate [mitochondria] + PEP [cytosol] <=> isocitrate [cytosol] + PEP [mitochondria]. MAR06297, encoded by SLC25A1. PMID 14598172.
- H+ [cytosol] + isocitrate [cytosol] + succinate [mitochondria] => H+ [mitochondria] + isocitrate [mitochondria] + succinate [cytosol]. MAR06290, encoded by SLC25A1. PMID 14598172.
- isocitrate [mitochondria] + malate [cytosol] <=> isocitrate [cytosol] + malate [mitochondria]. Mitochondrial Carrier (Mc) Tcdb:2.A.29.7.2, encoded by SLC25A1. PMID 14598172, 16919238, 17173541, 18406340, 8132483.
- H+ [cytosol] + isocitrate [cytosol] + malate [mitochondria] => H+ [mitochondria] + isocitrate [mitochondria] + malate [cytosol]. MAR06291, encoded by SLC25A1. PMID 14598172.
- isocitrate [mitochondria] + succinate [cytosol] <=> isocitrate [cytosol] + succinate [mitochondria]. Mitochondrial Carrier (Mc) Tcdb:2.A.29.7.2, encoded by SLC25A1. PMID 14598172, 16919238, 17173541, 18406340, 8132483.
- isocitrate [cytosol] <=> isocitrate [peroxisome]. MAR06986, no gene assigned.
- isocitrate [mitochondria] + oxalate [cytosol] <=> isocitrate [cytosol] + oxalate [mitochondria]. Mitochondrial Carrier (Mc) Tcdb:2.A.29.7.2, encoded by SLC25A1. PMID 14598172, 16919238, 17173541, 18406340, 8132483.
- isocitrate [extracellular] <=> isocitrate [cytosol]. Transport of Isocitrate, no gene assigned.
- fumarate [cytosol] + succinate [mitochondria] <=> fumarate [mitochondria] + succinate [cytosol]. MAR04854, encoded by SLC25A10. PMID 14598172, 17173541, 18406340, 10585886, 4424886, 4441366, 5099217, 8329439.
- fumarate [cytosol] + malate [mitochondria] <=> fumarate [mitochondria] + malate [cytosol]. MAR04855, encoded by SLC25A11. PMID 14598172, 17173541, 18406340, 10585886, 4424886, 4441366, 5099217, 8329439.
- fumarate [cytosol] + thiosulfate [mitochondria] <=> fumarate [mitochondria] + thiosulfate [cytosol]. MAR06521, encoded by SLC25A10.
- fumarate [cytosol] + sulfite [mitochondria] <=> fumarate [mitochondria] + sulfite [cytosol]. MAR08741, encoded by SLC25A10.
- fumarate [cytosol] + sulfate [mitochondria] <=> fumarate [mitochondria] + sulfate [cytosol]. MAR08742, encoded by SLC25A10.
- 2 ATP [cytosol] + 2 H2O [cytosol] + sulfate [cytosol] => 2 ADP [cytosol] + 2 H+ [cytosol] + 2 Pi [cytosol] + sulfate [extracellular]. MAR01913, no gene assigned. PMID 15297262.
- HCO3- [cytosol] + sulfate [extracellular] => HCO3- [extracellular] + sulfate [cytosol]. MAR01914, encoded by SLC26A3 or SLC26A8 or SLC26A1 or SLC26A7 or SLC26A2 or SLC26A9 or SLC26A11. PMID 12759755.
- 3alpha,12alpha-dihydroxy-5beta-cholanate [cytosol] + HCO3- [extracellular] <=> HCO3- [cytosol] + 3alpha,12alpha-dihydroxy-5beta-cholanate [extracellular]. Transport of Deoxycholate, Antiport with Bicarbonate, no gene assigned. PMID 9334206.
- 2 HCO3- [cytosol] + sulfate [extracellular] => 2 HCO3- [extracellular] + sulfate [cytosol]. MAR04946, encoded by SLC26A3 or SLC26A8 or SLC26A1 or SLC26A7 or SLC26A2 or SLC26A9 or SLC26A11. PMID 12759755.
- HCO3- [extracellular] + taurodeoxycholate [cytosol] <=> HCO3- [cytosol] + taurodeoxycholate [extracellular]. Transport of Taurodeoxycholate, Antiport with Bicarbonate, no gene assigned. PMID 9334206.
- HCO3- [cytosol] + Na+ [cytosol] => HCO3- [extracellular] + Na+ [extracellular]. MAR05432, encoded by SLC4A7.
- HCO3- [extracellular] + 5beta-cholestane-3alpha,7alpha,12alpha,24s,25-pentol [cytosol] <=> HCO3- [cytosol] + 5beta-cholestane-3alpha,7alpha,12alpha,24s,25-pentol [extracellular]. Transport of 5Beta-Cholestane-3Alpha, 7Alpha, 12Alpha, 24S, 25-Pentol, Atiport with Bicarbonate, no gene assigned. PMID 9334206.
- HCO3- [cytosol] + 2 Na+ [cytosol] => HCO3- [extracellular] + 2 Na+ [extracellular]. MAR05448, encoded by SLC4A4 or SLC4A5. PMID 14722772.
- HCO3- [extracellular] + malonate [cytosol] <=> HCO3- [cytosol] + malonate [extracellular]. Malonate Transport, Antiport with Bicarbonate, no gene assigned. PMID 3627105.
- HCO3- [cytosol] + thyroxine [extracellular] => HCO3- [extracellular] + thyroxine [cytosol]. MAR06096, encoded by SLCO1A2 or SLCO4A1 or SLCO1B1 or SLCO1C1.
- HCO3- [cytosol] + 12-Dehydrocholic acid; 12-Oxodeoxycholic acid; 12oxo-3alpha,7alpha-Dihydroxy-5beta-cholan-24-oic acid [extracellular] <=> HCO3- [extracellular] + 12-Dehydrocholic acid; 12-Oxodeoxycholic acid; 12oxo-3alpha,7alpha-Dihydroxy-5beta-cholan-24-oic acid [cytosol]. 12-Dehydrocholic acid transport via bicarbonate countertransport, encoded by SLCO1B3 or SLCO1B1 or SLC51A or SLC51B. PMID 25210150, 26579438.
- ATP [cytosol] + H2O [cytosol] + 12-Dehydrocholic acid; 12-Oxodeoxycholic acid; 12oxo-3alpha,7alpha-Dihydroxy-5beta-cholan-24-oic acid [cytosol] => ADP [cytosol] + H+ [cytosol] + Pi [cytosol] + 12-Dehydrocholic acid; 12-Oxodeoxycholic acid; 12oxo-3alpha,7alpha-Dihydroxy-5beta-cholan-24-oic acid [extracellular]. 12-Dehydrocholic acid ABC bile acid transporter, encoded by ABCC2 or ABCB11 or ABCC3 or ABCC4. PMID 25210150, 26579438, 23506869.
- 2 Na+ [extracellular] + 12-Dehydrocholic acid; 12-Oxodeoxycholic acid; 12oxo-3alpha,7alpha-Dihydroxy-5beta-cholan-24-oic acid [extracellular] => 2 Na+ [cytosol] + 12-Dehydrocholic acid; 12-Oxodeoxycholic acid; 12oxo-3alpha,7alpha-Dihydroxy-5beta-cholan-24-oic acid [cytosol]. 12-Dehydrocholic acid transport via sodium cotransport, encoded by SLC10A1 or SLC10A2. PMID 25210150, 26579438.
- HCO3- [cytosol] + 3-Dehydrochenodeoxychollyc acid; 7oxo-3alpha-hydroxy-5beta-cholan-24-oic acid [extracellular] <=> HCO3- [extracellular] + 3-Dehydrochenodeoxychollyc acid; 7oxo-3alpha-hydroxy-5beta-cholan-24-oic acid [cytosol]. 3-Dehydrochenodeoxycholic acid transport via bicarbonate countertransport, encoded by SLCO1B3 or SLCO1B1 or SLC51A or SLC51B. PMID 25210150, 26579438.
- HCO3- [cytosol] + 3-Dehydrocholic acid; 3oxo-7alpha,12alpha-Dihydroxy-5beta-cholan-24-oic acid [extracellular] <=> HCO3- [extracellular] + 3-Dehydrocholic acid; 3oxo-7alpha,12alpha-Dihydroxy-5beta-cholan-24-oic acid [cytosol]. 3-Dehydrocholic acid  transport via bicarbonate countertransport, encoded by SLCO1B3 or SLCO1B1 or SLC51A or SLC51B. PMID 25210150, 26579438.
- HCO3- [cytosol] + 3-dehydro-Deoxycholate [extracellular] <=> HCO3- [extracellular] + 3-dehydro-Deoxycholate [cytosol]. 3-dehydro-deoxycholic acid transport via bicarbonate countertransport, encoded by SLCO1B3 or SLCO1B1 or SLC51A or SLC51B. PMID 25210150, 26579438.
- HCO3- [cytosol] + 3-dehydro-Lithocholate [extracellular] <=> HCO3- [extracellular] + 3-dehydro-Lithocholate [cytosol]. 3-dehydro-lithocholic acid transport via bicarbonate countertransport, encoded by SLCO1B3 or SLCO1B1 or SLC51A or SLC51B. PMID 25210150, 26579438.
- HCO3- [cytosol] + 7-Dehydrochenodeoxycholic acid; 7oxo-3alpha-hydroxy-5beta-cholan-24-oic acid [extracellular] <=> HCO3- [extracellular] + 7-Dehydrochenodeoxycholic acid; 7oxo-3alpha-hydroxy-5beta-cholan-24-oic acid [cytosol]. 7-Dehydrochenodeoxycholic acid transport via bicarbonate countertransport, encoded by SLCO1B3 or SLCO1B1 or SLC51A or SLC51B. PMID 25210150, 26579438.
- HCO3- [cytosol] + 7-Dehydrocholic acid; 7-Oxodeoxycholic acid; 7oxo-3alpha,12alpha-Dihydroxy-5beta-cholan-24-oic acid [extracellular] <=> HCO3- [extracellular] + 7-Dehydrocholic acid; 7-Oxodeoxycholic acid; 7oxo-3alpha,12alpha-Dihydroxy-5beta-cholan-24-oic acid [cytosol]. 7-Dehydrocholic acid transport via bicarbonate countertransport, encoded by SLCO1B3 or SLCO1B1 or SLC51A or SLC51B. PMID 25210150, 26579438.
- HCO3- [cytosol] + Cholic acid 3-sulfate [extracellular] <=> HCO3- [extracellular] + Cholic acid 3-sulfate [cytosol]. Cholic acid 3-sulfate transport via bicarbonate countertransport, encoded by SLCO1B3 or SLCO1B1. PMID 19131563.
- HCO3- [cytosol] + sulfochenodeoxycholate [extracellular] <=> HCO3- [extracellular] + sulfochenodeoxycholate [cytosol]. Chenodeoxycholic acid 3-sulfate transport via bicarbonate countertransport, encoded by SLCO1B3 or SLCO1B1. PMID 19131563.
- HCO3- [cytosol] + Coprostanol [extracellular] <=> HCO3- [extracellular] + Coprostanol [cytosol]. Coprostanol transport via bicarbonate countertransport, encoded by SLCO1B3 or SLCO1B1 or SLC51A or SLC51B. PMID 25210150, 26579438.
- HCO3- [cytosol] + Deoxycholic acid 3-sulfate [extracellular] <=> HCO3- [extracellular] + Deoxycholic acid 3-sulfate [cytosol]. Deoxycholic acid 3-sulfate transport via bicarbonate countertransport, encoded by SLCO1B3 or SLCO1B1. PMID 19131563.
- HCO3- [cytosol] + Glycocholic acid 3-sulfate [extracellular] <=> HCO3- [extracellular] + Glycocholic acid 3-sulfate [cytosol]. Glycocholic acid 3-sulfate transport via bicarbonate countertransport, encoded by SLCO1B3 or SLCO1B1. PMID 19131563.
- HCO3- [cytosol] + Glycochenodeoxycholic acid 3-sulfate [extracellular] <=> HCO3- [extracellular] + Glycochenodeoxycholic acid 3-sulfate [cytosol]. Glycochenodeoxycholic acid 3-sulfate via bicarbonate countertransport, encoded by SLCO1B3 or SLCO1B1. PMID 19131563.
- HCO3- [cytosol] + Glycodeoxycholic acid 3-sulfate [extracellular] <=> HCO3- [extracellular] + Glycodeoxycholic acid 3-sulfate [cytosol]. Glycodeoxycholic acid 3-sulfate via bicarbonate countertransport, encoded by SLCO1B3 or SLCO1B1. PMID 19131563.
- HCO3- [cytosol] + Glycoursodeoxycholic acid 3-sulfate [extracellular] <=> HCO3- [extracellular] + Glycoursodeoxycholic acid 3-sulfate [cytosol]. Glycoursodeoxycholic acid 3-sulfate via bicarbonate countertransport, encoded by SLCO1B3 or SLCO1B1. PMID 19131563.
- HCO3- [cytosol] + Hyocholic acid; gamma-Muricholate [extracellular] <=> HCO3- [extracellular] + Hyocholic acid; gamma-Muricholate [cytosol]. hyocholic acid transport via bicarbonate countertransport, encoded by SLCO1B3 or SLCO1B1 or SLC51A or SLC51B. PMID 25210150, 26579438.
- HCO3- [cytosol] + Isochenodeoxycholic acid; 3beta,7alpha-Dihydroxy-5beta-cholanic acid [extracellular] <=> HCO3- [extracellular] + Isochenodeoxycholic acid; 3beta,7alpha-Dihydroxy-5beta-cholanic acid [cytosol]. Isochenodeoxycholic acid transport via bicarbonate countertransport, encoded by SLCO1B3 or SLCO1B1 or SLC51A or SLC51B. PMID 25210150, 26579438.
- HCO3- [cytosol] + Isochenodeoxycholic acid; 3beta,7alpha,12alpha-Trihydroxy-5beta-cholanic acid [extracellular] <=> HCO3- [extracellular] + Isochenodeoxycholic acid; 3beta,7alpha,12alpha-Trihydroxy-5beta-cholanic acid [cytosol]. Isocholic acid transport via bicarbonate countertransport, encoded by SLCO1B3 or SLCO1B1 or SLC51A or SLC51B. PMID 25210150, 26579438.
- HCO3- [cytosol] + Lithocholic acid 3-sulfate [extracellular] <=> HCO3- [extracellular] + Lithocholic acid 3-sulfate [cytosol]. Lithocholic acid 3-sulfate transport via bicarbonate countertransport, encoded by SLCO1B3 or SLCO1B1. PMID 19131563.
- HCO3- [cytosol] + Taurocholic acid 3-sulfate [extracellular] <=> HCO3- [extracellular] + Taurocholic acid 3-sulfate [cytosol]. Taurocholic acid 3-sulfate transport via bicarbonate countertransport, encoded by SLCO1B3 or SLCO1B1. PMID 19131563.
- HCO3- [cytosol] + Taurochenodeoxycholic acid 3-sulfate [extracellular] <=> HCO3- [extracellular] + Taurochenodeoxycholic acid 3-sulfate [cytosol]. Taurochenodeoxycholic acid 3-sulfate transport via bicarbonate countertransport, encoded by SLCO1B3 or SLCO1B1. PMID 19131563.
- HCO3- [cytosol] + Taurodeoxycholic acid 3-sulfate [extracellular] <=> HCO3- [extracellular] + Taurodeoxycholic acid 3-sulfate [cytosol]. Taurodeoxycholic acid 3-sulfate transport via bicarbonate countertransport, encoded by SLCO1B3 or SLCO1B1. PMID 19131563.
- HCO3- [cytosol] + Taurohyocholic acid; N-(3alpha,6alpha,7alpha-Trihydroxy-5beta-cholan-24-oyl)taurine [extracellular] <=> HCO3- [extracellular] + Taurohyocholic acid; N-(3alpha,6alpha,7alpha-Trihydroxy-5beta-cholan-24-oyl)taurine [cytosol]. taurohyocholic acid transport via bicarbonate countertransport, encoded by SLCO1B3 or SLCO1B1 or SLC51A or SLC51B. PMID 25210150, 26579438.
- HCO3- [cytosol] + Tauroursodeoxycholic acid 3-sulfate [extracellular] <=> HCO3- [extracellular] + Tauroursodeoxycholic acid 3-sulfate [cytosol]. Tauroursodeoxycholic acid 3-sulfate transport via bicarbonate countertransport, encoded by SLCO1B3 or SLCO1B1. PMID 19131563.
- HCO3- [cytosol] + Ursocholic acid; 3alpha,7beta,12alpha-Trihydroxy-5beta-cholan-24-oic acid; 3alpha,7beta,12alpha-Trihydroxy-5beta-cholanic acid; 7beta-Hydroxyisocholic acid; 7-Epicholic acid [extracellular] <=> HCO3- [extracellular] + Ursocholic acid; 3alpha,7beta,12alpha-Trihydroxy-5beta-cholan-24-oic acid; 3alpha,7beta,12alpha-Trihydroxy-5beta-cholanic acid; 7beta-Hydroxyisocholic acid; 7-Epicholic acid [cytosol]. Ursocholic acid transport via bicarbonate countertransport, encoded by SLCO1B3 or SLCO1B1 or SLC51A or SLC51B. PMID 25210150, 26579438.
- HCO3- [cytosol] + Ursodeoxycholic acid 3-sulfate [extracellular] <=> HCO3- [extracellular] + Ursodeoxycholic acid 3-sulfate [cytosol]. Ursodeoxycholic acid 3-sulfate transport via bicarbonate countertransport, encoded by SLCO1B3 or SLCO1B1. PMID 19131563.
- HCO3- [cytosol] + ursodeoxycholate [extracellular] <=> HCO3- [extracellular] + ursodeoxycholate [cytosol]. Ursodeoxycholic acid transport via bicarbonate countertransport, encoded by SLCO1B3 or SLCO1B1 or SLC51A or SLC51B. PMID 25210150, 26579438.
- ATP [cytosol] + H2O [cytosol] + ursodeoxycholate [cytosol] => ADP [cytosol] + H+ [cytosol] + Pi [cytosol] + ursodeoxycholate [extracellular]. Transport of Bile Acid, Ursodeoxycholate, Active Transport, encoded by ABCC2 or ABCB11 or ABCC3 or ABCC4. PMID 19498215.
- 2 Na+ [extracellular] + ursodeoxycholate [extracellular] => 2 Na+ [cytosol] + ursodeoxycholate [cytosol]. Ursodeoxycholic acid transport via sodium cotransport, encoded by SLC10A1 or SLC10A2. PMID 25210150, 26579438.
- ATP [cytosol] + H2O [cytosol] + Ursodeoxycholic acid 3-sulfate [cytosol] => ADP [cytosol] + H+ [cytosol] + Pi [cytosol] + Ursodeoxycholic acid 3-sulfate [extracellular]. Ursodeoxycholic acid 3-sulfate ABC bile acid transporter, encoded by ABCC2 or ABCC3 or ABCG2 or ABCC4. PMID 19131563, 25210150.
- ATP [cytosol] + H2O [cytosol] + Ursocholic acid; 3alpha,7beta,12alpha-Trihydroxy-5beta-cholan-24-oic acid; 3alpha,7beta,12alpha-Trihydroxy-5beta-cholanic acid; 7beta-Hydroxyisocholic acid; 7-Epicholic acid [cytosol] => ADP [cytosol] + H+ [cytosol] + Pi [cytosol] + Ursocholic acid; 3alpha,7beta,12alpha-Trihydroxy-5beta-cholan-24-oic acid; 3alpha,7beta,12alpha-Trihydroxy-5beta-cholanic acid; 7beta-Hydroxyisocholic acid; 7-Epicholic acid [extracellular]. Ursocholic acid ABC bile acid transporter, encoded by ABCC2 or ABCB11 or ABCC3 or ABCC4. PMID 25210150, 26579438, 23506869.
- 2 Na+ [extracellular] + Ursocholic acid; 3alpha,7beta,12alpha-Trihydroxy-5beta-cholan-24-oic acid; 3alpha,7beta,12alpha-Trihydroxy-5beta-cholanic acid; 7beta-Hydroxyisocholic acid; 7-Epicholic acid [extracellular] => 2 Na+ [cytosol] + Ursocholic acid; 3alpha,7beta,12alpha-Trihydroxy-5beta-cholan-24-oic acid; 3alpha,7beta,12alpha-Trihydroxy-5beta-cholanic acid; 7beta-Hydroxyisocholic acid; 7-Epicholic acid [cytosol]. Ursocholic acid transport via sodium cotransport, encoded by SLC10A1 or SLC10A2. PMID 25210150, 26579438.
- ATP [cytosol] + H2O [cytosol] + Tauroursodeoxycholic acid 3-sulfate [cytosol] => ADP [cytosol] + H+ [cytosol] + Pi [cytosol] + Tauroursodeoxycholic acid 3-sulfate [extracellular]. Tauroursodeoxycholic acid 3-sulfate ABC bile acid transporter, encoded by ABCC2 or ABCC3 or ABCG2 or ABCC4. PMID 19131563, 25210150.
- ATP [cytosol] + H2O [cytosol] + Taurohyocholic acid; N-(3alpha,6alpha,7alpha-Trihydroxy-5beta-cholan-24-oyl)taurine [cytosol] => ADP [cytosol] + H+ [cytosol] + Pi [cytosol] + Taurohyocholic acid; N-(3alpha,6alpha,7alpha-Trihydroxy-5beta-cholan-24-oyl)taurine [extracellular]. taurohyocholic acid ABC bile acid transporter, encoded by ABCC2 or ABCB11 or ABCC3. PMID 25210150, 26579438.
- 2 Na+ [extracellular] + Taurohyocholic acid; N-(3alpha,6alpha,7alpha-Trihydroxy-5beta-cholan-24-oyl)taurine [extracellular] => 2 Na+ [cytosol] + Taurohyocholic acid; N-(3alpha,6alpha,7alpha-Trihydroxy-5beta-cholan-24-oyl)taurine [cytosol]. taurohyocholic acid transport via sodium cotransport, encoded by SLC10A1 or SLC10A2. PMID 25210150, 26579438.
- ATP [cytosol] + H2O [cytosol] + Taurodeoxycholic acid 3-sulfate [cytosol] => ADP [cytosol] + H+ [cytosol] + Pi [cytosol] + Taurodeoxycholic acid 3-sulfate [extracellular]. Taurodeoxycholic acid 3-sulfate ABC bile acid transporter, encoded by ABCC2 or ABCC3 or ABCG2 or ABCC4. PMID 19131563, 25210150.
- ATP [cytosol] + H2O [cytosol] + Taurochenodeoxycholic acid 3-sulfate [cytosol] => ADP [cytosol] + H+ [cytosol] + Pi [cytosol] + Taurochenodeoxycholic acid 3-sulfate [extracellular]. Taurochenodeoxycholic acid 3-sulfate ABC bile acid transporter, encoded by ABCC2 or ABCC3 or ABCG2 or ABCC4. PMID 19131563, 25210150.
- ATP [cytosol] + H2O [cytosol] + Taurocholic acid 3-sulfate [cytosol] => ADP [cytosol] + H+ [cytosol] + Pi [cytosol] + Taurocholic acid 3-sulfate [extracellular]. Taurocholic acid 3-sulfate ABC bile acid transporter, encoded by ABCC2 or ABCC3 or ABCG2 or ABCC4. PMID 19131563, 25210150.
- ATP [cytosol] + H2O [cytosol] + Lithocholic acid 3-sulfate [cytosol] => ADP [cytosol] + H+ [cytosol] + Pi [cytosol] + Lithocholic acid 3-sulfate [extracellular]. Lithocholic acid 3-sulfate ABC bile acid transporter, encoded by ABCC2 or ABCC3 or ABCG2 or ABCC4. PMID 19131563, 25210150.
- ATP [cytosol] + H2O [cytosol] + Isochenodeoxycholic acid; 3beta,7alpha,12alpha-Trihydroxy-5beta-cholanic acid [cytosol] => ADP [cytosol] + H+ [cytosol] + Pi [cytosol] + Isochenodeoxycholic acid; 3beta,7alpha,12alpha-Trihydroxy-5beta-cholanic acid [extracellular]. Isocholic acid ABC bile acid transporter, encoded by ABCC2 or ABCB11 or ABCC3 or ABCC4. PMID 25210150, 26579438, 23506869.
- 2 Na+ [extracellular] + Isochenodeoxycholic acid; 3beta,7alpha,12alpha-Trihydroxy-5beta-cholanic acid [extracellular] => 2 Na+ [cytosol] + Isochenodeoxycholic acid; 3beta,7alpha,12alpha-Trihydroxy-5beta-cholanic acid [cytosol]. Isocholic acid transport via sodium cotransport, encoded by SLC10A1 or SLC10A2. PMID 25210150, 26579438.
- ATP [cytosol] + H2O [cytosol] + Isochenodeoxycholic acid; 3beta,7alpha-Dihydroxy-5beta-cholanic acid [cytosol] => ADP [cytosol] + H+ [cytosol] + Pi [cytosol] + Isochenodeoxycholic acid; 3beta,7alpha-Dihydroxy-5beta-cholanic acid [extracellular]. Isochenodeoxycholic acid ABC bile acid transporter, encoded by ABCC2 or ABCB11 or ABCC3 or ABCC4. PMID 25210150, 26579438, 23506869.
- 2 Na+ [extracellular] + Isochenodeoxycholic acid; 3beta,7alpha-Dihydroxy-5beta-cholanic acid [extracellular] => 2 Na+ [cytosol] + Isochenodeoxycholic acid; 3beta,7alpha-Dihydroxy-5beta-cholanic acid [cytosol]. Isochenodeoxycholic acid transport via sodium cotransport, encoded by SLC10A1 or SLC10A2. PMID 25210150, 26579438.
- ATP [cytosol] + H2O [cytosol] + Hyocholic acid; gamma-Muricholate [cytosol] => ADP [cytosol] + H+ [cytosol] + Pi [cytosol] + Hyocholic acid; gamma-Muricholate [extracellular]. hyocholic acid ABC bile acid transporter, encoded by ABCC2 or ABCB11 or ABCC3. PMID 25210150, 26579438.
- 2 Na+ [extracellular] + Hyocholic acid; gamma-Muricholate [extracellular] => 2 Na+ [cytosol] + Hyocholic acid; gamma-Muricholate [cytosol]. hyocholic acid transport via sodium cotransport, encoded by SLC10A1 or SLC10A2. PMID 25210150, 26579438.
- Hyocholic acid; gamma-Muricholate [cytosol] <=> Hyocholic acid; gamma-Muricholate [endoplasmic reticulum]. Bile salt transport (hyocholic acid), no gene assigned. PMID 15975683.
- ATP [cytosol] + H2O [cytosol] + Glycoursodeoxycholic acid 3-sulfate [cytosol] => ADP [cytosol] + H+ [cytosol] + Pi [cytosol] + Glycoursodeoxycholic acid 3-sulfate [extracellular]. Glycoursodeoxycholic acid 3-sulfate ABC bile acid transporter, encoded by ABCC2 or ABCC3 or ABCG2 or ABCC4. PMID 19131563, 25210150.
- ATP [cytosol] + H2O [cytosol] + Glycodeoxycholic acid 3-sulfate [cytosol] => ADP [cytosol] + H+ [cytosol] + Pi [cytosol] + Glycodeoxycholic acid 3-sulfate [extracellular]. Glycodeoxycholic acid 3-sulfate ABC bile acid transporter, encoded by ABCC2 or ABCC3 or ABCG2 or ABCC4. PMID 19131563, 25210150.
- ATP [cytosol] + H2O [cytosol] + Glycochenodeoxycholic acid 3-sulfate [cytosol] => ADP [cytosol] + H+ [cytosol] + Pi [cytosol] + Glycochenodeoxycholic acid 3-sulfate [extracellular]. Glycochenodeoxycholic acid 3-sulfate ABC bile acid transporter, encoded by ABCC2 or ABCC3 or ABCG2 or ABCC4. PMID 19131563, 25210150.
- ATP [cytosol] + H2O [cytosol] + Glycocholic acid 3-sulfate [cytosol] => ADP [cytosol] + H+ [cytosol] + Pi [cytosol] + Glycocholic acid 3-sulfate [extracellular]. Glycocholic acid 3-sulfate ABC bile acid transporter, encoded by ABCC2 or ABCC3 or ABCG2 or ABCC4. PMID 19131563, 25210150.
- ATP [cytosol] + H2O [cytosol] + Deoxycholic acid 3-sulfate [cytosol] => ADP [cytosol] + H+ [cytosol] + Pi [cytosol] + Deoxycholic acid 3-sulfate [extracellular]. Deoxycholic acid 3-sulfate ABC bile acid transporter, encoded by ABCC2 or ABCC3 or ABCG2 or ABCC4. PMID 19131563, 25210150.
- ATP [cytosol] + H2O [cytosol] + Coprostanol [cytosol] => ADP [cytosol] + H+ [cytosol] + Pi [cytosol] + Coprostanol [extracellular]. Coprostanol ABC bile acid transporter, encoded by ABCC2 or ABCB11 or ABCC3 or ABCC4. PMID 25210150, 26579438, 23506869.
- 2 Na+ [extracellular] + Coprostanol [extracellular] => 2 Na+ [cytosol] + Coprostanol [cytosol]. Coprostanol transport via sodium cotransport, encoded by SLC10A1 or SLC10A2. PMID 25210150, 26579438.
- ATP [cytosol] + H2O [cytosol] + sulfochenodeoxycholate [cytosol] => ADP [cytosol] + H+ [cytosol] + Pi [cytosol] + sulfochenodeoxycholate [extracellular]. Transport of Bile Acid, Sulfochenodeoxycholate, Active Transport, encoded by ABCC2 or ABCC3 or ABCG2 or ABCC4. PMID 19498215.
- 2 Na+ [extracellular] + sulfochenodeoxycholate [extracellular] => 2 Na+ [cytosol] + sulfochenodeoxycholate [cytosol]. MAR05439, encoded by SLC10A1 or SLC10A2. PMID 11076396, 11819755, 17404808, 6384004.
- ATP [cytosol] + H2O [cytosol] + Cholic acid 3-sulfate [cytosol] => ADP [cytosol] + H+ [cytosol] + Pi [cytosol] + Cholic acid 3-sulfate [extracellular]. Cholic acid 3-sulfate ABC bile acid transporter, encoded by ABCC2 or ABCC3 or ABCG2 or ABCC4. PMID 19131563, 25210150.
- ATP [cytosol] + H2O [cytosol] + 7-Dehydrocholic acid; 7-Oxodeoxycholic acid; 7oxo-3alpha,12alpha-Dihydroxy-5beta-cholan-24-oic acid [cytosol] => ADP [cytosol] + H+ [cytosol] + Pi [cytosol] + 7-Dehydrocholic acid; 7-Oxodeoxycholic acid; 7oxo-3alpha,12alpha-Dihydroxy-5beta-cholan-24-oic acid [extracellular]. 7-Dehydrocholic acid ABC bile acid transporter, encoded by ABCC2 or ABCB11 or ABCC3 or ABCC4. PMID 25210150, 26579438, 23506869.
- 2 Na+ [extracellular] + 7-Dehydrocholic acid; 7-Oxodeoxycholic acid; 7oxo-3alpha,12alpha-Dihydroxy-5beta-cholan-24-oic acid [extracellular] => 2 Na+ [cytosol] + 7-Dehydrocholic acid; 7-Oxodeoxycholic acid; 7oxo-3alpha,12alpha-Dihydroxy-5beta-cholan-24-oic acid [cytosol]. 7-Dehydrocholic acid transport via sodium cotransport, encoded by SLC10A1 or SLC10A2. PMID 25210150, 26579438.
- ATP [cytosol] + H2O [cytosol] + 7-Dehydrochenodeoxycholic acid; 7oxo-3alpha-hydroxy-5beta-cholan-24-oic acid [cytosol] => ADP [cytosol] + H+ [cytosol] + Pi [cytosol] + 7-Dehydrochenodeoxycholic acid; 7oxo-3alpha-hydroxy-5beta-cholan-24-oic acid [extracellular]. 7-Dehydrochenodeoxycholic acid ABC bile acid transporter, encoded by ABCC2 or ABCB11 or ABCC3 or ABCC4. PMID 25210150, 26579438, 23506869.
- 2 Na+ [extracellular] + 7-Dehydrochenodeoxycholic acid; 7oxo-3alpha-hydroxy-5beta-cholan-24-oic acid [extracellular] => 2 Na+ [cytosol] + 7-Dehydrochenodeoxycholic acid; 7oxo-3alpha-hydroxy-5beta-cholan-24-oic acid [cytosol]. 7-Dehydrochenodeoxycholic acid transport via sodium cotransport, encoded by SLC10A1 or SLC10A2. PMID 25210150, 26579438.
- ATP [cytosol] + H2O [cytosol] + 3-dehydro-Lithocholate [cytosol] => ADP [cytosol] + H+ [cytosol] + Pi [cytosol] + 3-dehydro-Lithocholate [extracellular]. 3-dehydro-lithocholic acid ABC bile acid transporter, encoded by ABCC2 or ABCB11 or ABCC3. PMID 25210150, 26579438.

Subsystem: Transport reactions